SRR9275310.asm1 (Gibbons-Lab/2021_microbiome_course_data): Fatty acid activation
Organism: an organism or community that the file does not name
7 reactions and 5 genes.
The model file names no subsystems; reactions are grouped by the subsystem or pathway that their identifiers have in BiGG, VMH, KEGG or MetaCyc, so a group may be only a fragment of its pathway.

1. Fatty acid  CoA ligase  hexadecanoate, EC 6.2.1.3
   ATP + CoA + Hexadecanoate (n-C16:0) -> AMP + Palmitoyl-CoA (n-C16:0CoA) + Diphosphate  (cytosol)
   Genes: k141_1745_67 or k141_176_37 or k141_195_30 or k141_58_65 or k141_616_21

2. Fatty acid  CoA ligase  hexadecenoate
   ATP + CoA + Hexadecenoate (n-C16:1) -> AMP + Hexadecenoyl-CoA (n-C16:1CoA) + Diphosphate  (cytosol)
   Genes: k141_1745_67 or k141_176_37 or k141_195_30 or k141_58_65 or k141_616_21

3. Fatty acid  CoA ligase  octadecanoate, EC 6.2.1.3
   ATP + CoA + Octadecanoate (n-C18:0) -> AMP + Diphosphate + Stearoyl-CoA (n-C18:0CoA)  (cytosol)
   Genes: k141_1745_67 or k141_176_37 or k141_195_30 or k141_58_65 or k141_616_21

4. Fatty acid  CoA ligase  octadecenoate
   ATP + CoA + Octadecenoate (n-C18:1) -> AMP + Octadecenoyl-CoA (n-C18:1CoA) + Diphosphate  (cytosol)
   Genes: k141_1745_67 or k141_176_37 or k141_195_30 or k141_58_65 or k141_616_21

5. Fatty-acid--CoA ligase
   ATP + CoA + Vaccenic acid -> AMP + Diphosphate + Vaccenyl coenzyme A  (cytosol)
   Genes: k141_176_37 or k141_58_65 or k141_616_21

6. Linoleic acid:CoA ligase (AMP-forming), EC 6.2.1.3
   ATP + CoA + Linoleic acid (all cis C18:2) n-6 -> AMP + Linoleic coenzyme A + Diphosphate  (cytosol)
   Genes: k141_1745_67 or k141_176_37 or k141_195_30 or k141_58_65 or k141_616_21

7. Fatty-acid--CoA ligase (octanoate), EC 6.2.1.3
   ATP + CoA + Octanoate (n-C8:0) -> AMP + Octanoyl-CoA (n-C8:0CoA) + Diphosphate  (cytosol)
   Genes: k141_1745_67 or k141_176_37 or k141_195_30 or k141_58_65 or k141_616_21